Pathway: Metabolic pathways - Podospora pseudoanserina (part 5 of 10)
KEGG pathway ppsa01100
Organism: Podospora pseudoanserina (Eukaryotes > Fungi > Ascomycetes > Sordariomycetes)
Projected from a reference pathway through KEGG orthologs, so not all of it need apply to this organism.

[Siroheme biosynthesis, glutamyl-tRNA => siroheme (module M00846, partly present)]
1) L-Glutamyl-tRNA(Glu) <=> (S)-4-Amino-5-oxopentanoate. Reaction R04109. No gene is listed for this step.
2) (S)-4-Amino-5-oxopentanoate <=> 5-Aminolevulinate. Reaction R02272 (QC764_0065150, QC764_506860), as in step 3 of module M00121.
3) 5-Aminolevulinate <=> Porphobilinogen. Reaction R00036 (HEM2), as in step 2 of module M00868.
4) Porphobilinogen <=> Hydroxymethylbilane. Reaction R00084 (HEM3_1), as in step 3 of module M00868.
5) Hydroxymethylbilane <=> Uroporphyrinogen III. Reaction R03165 (HEM4), as in step 4 of module M00868.
6) Uroporphyrinogen III <=> Precorrin 2. 2 S-Adenosyl-L-methionine + Uroporphyrinogen III <=> 2 S-Adenosyl-L-homocysteine + Precorrin 2 (R03194, EC 2.1.1.107). Catalysed by uroporphyrin-III C-methyltransferase: MET1 (QC764_115370).
7) Precorrin 2 <=> Sirohydrochlorin. Precorrin 2 + NAD+ <=> Sirohydrochlorin + NADH + H+ (R03947, EC 1.3.1.76). Catalysed by precorrin-2 dehydrogenase / sirohydrochlorin ferrochelatase: MET8 (QC764_300330).
8) Sirohydrochlorin <=> Siroheme. Siroheme + 2 H+ <=> Fe2+ + Sirohydrochlorin (R02864, EC 4.99.1.4). Catalysed by precorrin-2 dehydrogenase / sirohydrochlorin ferrochelatase: MET8.

[Heme biosynthesis, bacteria, glutamyl-tRNA => coproporphyrin III => heme (module M00926, partly present)]
1) L-Glutamyl-tRNA(Glu) <=> (S)-4-Amino-5-oxopentanoate. Reaction R04109. No gene is listed for this step.
2) (S)-4-Amino-5-oxopentanoate <=> 5-Aminolevulinate. Reaction R02272 (QC764_0065150, QC764_506860), as in step 3 of module M00121.
3) 5-Aminolevulinate <=> Porphobilinogen. Reaction R00036 (HEM2), as in step 2 of module M00868.
4) Porphobilinogen <=> Hydroxymethylbilane. Reaction R00084 (HEM3_1), as in step 3 of module M00868.
5) Hydroxymethylbilane <=> Uroporphyrinogen III. Reaction R03165 (HEM4), as in step 4 of module M00868.
6) Uroporphyrinogen III <=> Coproporphyrinogen III. Reaction R03197 (HEM12), as in step 5 of module M00868.
7) Coproporphyrinogen III <=> Coproporphyrin III. Coproporphyrinogen III + 3 Oxygen <=> Coproporphyrin III + 3 Hydrogen peroxide (R04178, EC 1.3.3.15). Catalysed by protoporphyrinogen/coproporphyrinogen III oxidase: HEM14.
8) Coproporphyrin III <=> Fe-coproporphyrin III. Fe-coproporphyrin III + 2 H+ <=> Coproporphyrin III + Fe2+ (R11329, EC 4.99.1.9). Catalysed by protoporphyrin/coproporphyrin ferrochelatase: HEM15.
9) Fe-coproporphyrin III <=> Heme. Reaction R11522. No gene is listed for this step.

[Riboflavin biosynthesis, fungi, GTP => riboflavin/FMN/FAD (module M00911, partly present)]
1) GTP <=> 2,5-Diamino-6-(5-phospho-D-ribosylamino)pyrimidin-4(3H)-one. GTP + 4 H2O <=> Formate + 2,5-Diamino-6-(5-phospho-D-ribosylamino)pyrimidin-4(3H)-one + 2 Orthophosphate (R00425, EC 3.5.4.25). Catalysed by GTP cyclohydrolase II: RIB1 (QC764_213810).
2) 2,5-Diamino-6-(5-phospho-D-ribosylamino)pyrimidin-4(3H)-one => 2,5-Diamino-6-(5-phospho-D-ribitylamino)pyrimidin-4(3H)-one. 2,5-Diamino-6-(5-phospho-D-ribosylamino)pyrimidin-4(3H)-one + NADH + H+ <=> 2,5-Diamino-6-(5-phospho-D-ribitylamino)pyrimidin-4(3H)-one + NAD+ (R09375, EC 1.1.1.302). Catalysed by 2,5-diamino-6-(ribosylamino)-4(3H)-pyrimidinone 5'-phosphate reductase: RIB7 (QC764_603110). Alternatively: 2,5-Diamino-6-(5-phospho-D-ribosylamino)pyrimidin-4(3H)-one + NADPH + H+ <=> 2,5-Diamino-6-(5-phospho-D-ribitylamino)pyrimidin-4(3H)-one + NADP+ (R09376, EC 1.1.1.302). Catalysed by 2,5-diamino-6-(ribosylamino)-4(3H)-pyrimidinone 5'-phosphate reductase: RIB7.
3) 2,5-Diamino-6-(5-phospho-D-ribitylamino)pyrimidin-4(3H)-one <=> 5-Amino-6-(5'-phospho-D-ribitylamino)uracil. Reaction R09377. No gene is listed for this step.
4) 5-Amino-6-(5'-phospho-D-ribitylamino)uracil <=> 5-Amino-6-(1-D-ribitylamino)uracil. Reaction R07280. No gene is listed for this step.
5) New starting compound: D-Ribulose 5-phosphate <=> L-3,4-Dihydroxybutan-2-one 4-phosphate. D-Ribulose 5-phosphate <=> L-3,4-Dihydroxybutan-2-one 4-phosphate + Formate (R07281, EC 4.1.99.12). Catalysed by 3,4-dihydroxy 2-butanone 4-phosphate synthase: RIB3 (QC764_406910).
6) 5-Amino-6-(1-D-ribitylamino)uracil + L-3,4-Dihydroxybutan-2-one 4-phosphate <=> 6,7-Dimethyl-8-(D-ribityl)lumazine. 5-Amino-6-(1-D-ribitylamino)uracil + L-3,4-Dihydroxybutan-2-one 4-phosphate <=> 6,7-Dimethyl-8-(D-ribityl)lumazine + 2 H2O + Orthophosphate (R04457, EC 2.5.1.78). Catalysed by 6,7-dimethyl-8-ribityllumazine synthase: RIB4 (QC764_114060).
7) 6,7-Dimethyl-8-(D-ribityl)lumazine <=> Riboflavin. 2 6,7-Dimethyl-8-(D-ribityl)lumazine <=> Riboflavin + 5-Amino-6-(1-D-ribitylamino)uracil (R00066, EC 2.5.1.9). Catalysed by riboflavin synthase: RIB5 (QC764_109820).
8) Riboflavin <=> FMN. ATP + Riboflavin <=> ADP + FMN (R00549, EC 2.7.1.26). Catalysed by riboflavin kinase: FMN1 (QC764_408765).
9) FMN <=> FAD. ATP + FMN <=> Diphosphate + FAD (R00161, EC 2.7.7.2). Catalysed by FAD synthetase: FAD1 (QC764_711650).

[NAD biosynthesis, tryptophan => quinolinate => NAD (module M00912, partly present)]
1) L-Tryptophan <=> L-Formylkynurenine. L-Tryptophan + Oxygen <=> L-Formylkynurenine (R00678, EC 1.13.11.52). Catalysed by indoleamine 2,3-dioxygenase: QC764_201070, BNA2 (QC764_401340), QC764_700760.
2) L-Formylkynurenine <=> L-Kynurenine. Reaction R01959. No gene is listed for this step.
3) L-Kynurenine <=> 3-Hydroxy-L-kynurenine. L-Kynurenine + Oxygen + NADPH + H+ <=> 3-Hydroxy-L-kynurenine + NADP+ + H2O (R01960, EC 1.14.13.9). Catalysed by kynurenine 3-monooxygenase: BNA4 (QC764_512270).
4) 3-Hydroxy-L-kynurenine <=> 3-Hydroxyanthranilate. 3-Hydroxy-L-kynurenine + H2O <=> 3-Hydroxyanthranilate + L-Alanine (R02668, EC 3.7.1.3). Catalysed by kynureninase: BNA5_1 (QC764_700770), BNA5_2 (QC764_706230).
5) 3-Hydroxyanthranilate <=> 2-Amino-3-carboxymuconate semialdehyde. 3-Hydroxyanthranilate + Oxygen <=> 2-Amino-3-carboxymuconate semialdehyde (R02665, EC 1.13.11.6). Catalysed by 3-hydroxyanthranilate 3,4-dioxygenase: BNA1 (QC764_104230).
6) 2-Amino-3-carboxymuconate semialdehyde <=> Quinolinate. Quinolinate + H2O <=> 2-Amino-3-carboxymuconate semialdehyde (R04293). Non-enzymatic.
7) Quinolinate <=> Nicotinate D-ribonucleotide. Nicotinate D-ribonucleotide + Diphosphate + CO2 <=> Quinolinate + 5-Phospho-alpha-D-ribose 1-diphosphate (R03348, EC 2.4.2.19). Catalysed by nicotinate-nucleotide pyrophosphorylase (carboxylating): BNA6 (QC764_114640).
8) Nicotinate D-ribonucleotide <=> Deamino-NAD+. ATP + Nicotinate D-ribonucleotide <=> Diphosphate + Deamino-NAD+ (R03005, EC 2.7.7.1, 2.7.7.18). Catalysed by nicotinamide mononucleotide adenylyltransferase: NMA1 (QC764_406620); nicotinamide-nucleotide adenylyltransferase: QC764_611810.
9) Deamino-NAD+ <=> NAD+. ATP + Deamino-NAD+ + L-Glutamine + H2O <=> AMP + Diphosphate + NAD+ + L-Glutamate (R00257, EC 6.3.5.1). Catalysed by NAD+ synthase (glutamine-hydrolysing): QC764_203150.

[Tryptophan metabolism, tryptophan => kynurenine => 2-aminomuconate (module M00038, partly present)]
1) L-Tryptophan <=> L-Formylkynurenine. Reaction R00678 (QC764_201070, BNA2, QC764_700760), as in step 1 of module M00912.
2) L-Formylkynurenine <=> L-Kynurenine. Reaction R01959. No gene is listed for this step.
3) L-Kynurenine <=> 3-Hydroxy-L-kynurenine. Reaction R01960 (BNA4), as in step 3 of module M00912.
4) 3-Hydroxy-L-kynurenine <=> 3-Hydroxyanthranilate. Reaction R02668 (BNA5_1, BNA5_2), as in step 4 of module M00912.
5) 3-Hydroxyanthranilate <=> 2-Amino-3-carboxymuconate semialdehyde. Reaction R02665 (BNA1), as in step 5 of module M00912.
6) 2-Amino-3-carboxymuconate semialdehyde <=> 2-Aminomuconate semialdehyde. 2-Amino-3-carboxymuconate semialdehyde <=> 2-Aminomuconate semialdehyde + CO2 (R04323, EC 4.1.1.45). Catalysed by aminocarboxymuconate-semialdehyde decarboxylase: QC764_105430.
7) 2-Aminomuconate semialdehyde <=> 2-Aminomuconate. 2-Aminomuconate semialdehyde + NAD+ + H2O <=> 2-Aminomuconate + H+ + NADH (R03889, EC 1.2.1.32). Catalysed by aminomuconate-semialdehyde dehydrogenase: QC764_105420.

[Purine degradation, xanthine => urea (module M00546, partly present)]
1) Xanthine <=> Urate. Reaction R02103 (QC764_306240), as in step 7 of module M00958. Alternatively: Reaction R02107 (QC764_306240), as in step 7 of module M00958.
2) Urate <=> 5-Hydroxyisourate. Urate + Oxygen + H2O <=> 5-Hydroxyisourate + Hydrogen peroxide (R02106, EC 1.7.3.3). Catalysed by urate oxidase: QC764_711330.
3) 5-Hydroxyisourate <=> 5-Hydroxy-2-oxo-4-ureido-2,5-dihydro-1H-imidazole-5-carboxylate. 5-Hydroxyisourate + H2O <=> 5-Hydroxy-2-oxo-4-ureido-2,5-dihydro-1H-imidazole-5-carboxylate (R06601, EC 3.5.2.17). Catalysed by 5-hydroxyisourate hydrolase: QC764_210790.
4) 5-Hydroxy-2-oxo-4-ureido-2,5-dihydro-1H-imidazole-5-carboxylate <=> (S)-Allantoin. Reaction R06604. No gene is listed for this step.
5) (S)-Allantoin <=> Allantoate. (S)-Allantoin + H2O <=> Allantoate (R02425, EC 3.5.2.5). Catalysed by allantoinase: DAL1 (QC764_509640).
6) Allantoate <=> Urea. Allantoate + H2O <=> (S)-Ureidoglycolate + Urea (R02422, EC 3.5.3.4). Catalysed by allantoicase: DAL2 (QC764_308840).

[Tyrosine degradation, tyrosine => homogentisate (module M00044, partly present)]
1) L-Tyrosine <=> 3-(4-Hydroxyphenyl)pyruvate. Reaction R00734 (HIS5, ARO8_2, aat2, AAT1), as in step 3 of module M00025. Alternatively: L-Tyrosine + H2O + Oxygen <=> 3-(4-Hydroxyphenyl)pyruvate + Ammonia + Hydrogen peroxide (R00729, EC 1.4.3.2). Catalysed by L-amino-acid oxidase: QC764_608520.
2) 3-(4-Hydroxyphenyl)pyruvate <=> Homogentisate. 3-(4-Hydroxyphenyl)pyruvate + Oxygen <=> Homogentisate + CO2 (R02521, EC 1.13.11.27). Catalysed by 4-hydroxyphenylpyruvate dioxygenase: QC764_308470.
3) Homogentisate <=> 4-Maleylacetoacetate. Homogentisate + Oxygen <=> 4-Maleylacetoacetate (R02519, EC 1.13.11.5). Catalysed by homogentisate 1,2-dioxygenase: QC764_121290, QC764_403440.
4) 4-Maleylacetoacetate <=> 4-Fumarylacetoacetate. Reaction R03181. No gene is listed for this step.
5) 4-Fumarylacetoacetate <=> Acetoacetate + Fumarate. Acetoacetate + Fumarate <=> 4-Fumarylacetoacetate + H2O (R01364, EC 3.7.1.2). Catalysed by fumarylacetoacetase: QC764_404110.

[Pantothenate biosynthesis, valine/L-aspartate => pantothenate (module M00119, partly present)]
1) L-Valine <=> 3-Methyl-2-oxobutanoic acid. Reaction R01214 (QC764_105690, QC764_209970, BAT2), as in step 5 of module M00019.
2) 3-Methyl-2-oxobutanoic acid <=> 2-Dehydropantoate. 5,10-Methylenetetrahydrofolate + 3-Methyl-2-oxobutanoic acid + H2O <=> Tetrahydrofolate + 2-Dehydropantoate (R01226, EC 2.1.2.11). Catalysed by 3-methyl-2-oxobutanoate hydroxymethyltransferase: ECM31 (QC764_407450).
3) 2-Dehydropantoate <=> (R)-Pantoate. (R)-Pantoate + NADP+ <=> 2-Dehydropantoate + NADPH + H+ (R02472, EC 1.1.1.169). Catalysed by 2-dehydropantoate 2-reductase: PAN5_1 (QC764_000300).
4) New starting compound: L-Aspartate <=> beta-Alanine. L-Aspartate <=> beta-Alanine + CO2 (R00489, EC 4.1.1.15). Catalysed by glutamate decarboxylase: QC764_309440, GAD2.
5) (R)-Pantoate + beta-Alanine <=> Pantothenate. ATP + (R)-Pantoate + beta-Alanine <=> AMP + Diphosphate + Pantothenate (R02473, EC 6.3.2.1). Catalysed by pantoate--beta-alanine ligase: pan6 (QC764_303020).

[Malonate semialdehyde pathway, propanoyl-CoA => acetyl-CoA (module M00013, partly present)]
1) Propanoyl-CoA <=> Propenoyl-CoA. Reaction R04432 or R12356. No gene is listed for this step.
2) Propenoyl-CoA <=> 3-Hydroxypropionyl-CoA. 3-Hydroxypropionyl-CoA <=> Propenoyl-CoA + H2O (R03045, EC 4.2.1.17, 4.2.1.-). Catalysed by enoyl-CoA hydratase: QC764_600075, QC764_710210; multifunctional beta-oxidation protein: FOX2 (QC764_123790).
3) 3-Hydroxypropionyl-CoA <=> 3-Hydroxypropanoate. 3-Hydroxypropanoate + CoA <=> 3-Hydroxypropionyl-CoA + H2O (R03158, EC 3.1.2.4). Catalysed by 3-hydroxyisobutyryl-CoA hydrolase: EHD3 (QC764_211560).
4) 3-Hydroxypropanoate <=> 3-Oxopropanoate. 3-Hydroxypropanoate + NAD+ <=> 3-Oxopropanoate + NADH + H+ (R01608, EC 1.1.1.59). Catalysed by 3-hydroxyisobutyrate/3-hydroxypropionate dehydrogenase: QC764_001090, QC764_001140, QC764_608640.
5) 3-Oxopropanoate <=> Acetyl-CoA. 3-Oxopropanoate + CoA + NAD+ <=> Acetyl-CoA + CO2 + NADH + H+ (R00705, EC 1.2.1.18, 1.2.1.27). Catalysed by malonate-semialdehyde dehydrogenase (acetylating) / methylmalonate-semialdehyde dehydrogenase: ALD6 (QC764_107660). Alternatively: 3-Oxopropanoate + CoA + NADP+ <=> Acetyl-CoA + CO2 + NADPH + H+ (R00706, EC 1.2.1.18). Catalysed by malonate-semialdehyde dehydrogenase (acetylating) / methylmalonate-semialdehyde dehydrogenase: ALD6.

[Thiamine biosynthesis, pyridoxal-5P => TMP/thiamine/TPP (module M00898, partly present)]
1) Glycine + NAD+ <=> ADP-5-ethyl-4-methylthiazole-2-carboxylate. NAD+ + Glycine + [Protein]-L-cysteine <=> ADP-5-ethyl-4-methylthiazole-2-carboxylate + Nicotinamide + [Protein]-dehydroalanine + 3 H2O (R10685, EC 2.4.2.60). Catalysed by cysteine-dependent adenosine diphosphate thiazole synthase: THI4 (QC764_508470).
2) ADP-5-ethyl-4-methylthiazole-2-carboxylate <=> 2-(2-Carboxy-4-methylthiazol-5-yl)ethyl phosphate. Reaction R10711. No gene is listed for this step.
3) New starting compound: Pyridoxal phosphate <=> 4-Amino-2-methyl-5-(phosphooxymethyl)pyrimidine. Reaction R10686. No gene is listed for this step.
4) 4-Amino-2-methyl-5-(phosphooxymethyl)pyrimidine <=> 4-Amino-5-hydroxymethyl-2-methylpyrimidine diphosphate. ATP + 4-Amino-2-methyl-5-(phosphooxymethyl)pyrimidine <=> ADP + 4-Amino-5-hydroxymethyl-2-methylpyrimidine diphosphate (R04509, EC 2.7.4.7). Catalysed by hydroxymethylpyrimidine/phosphomethylpyrimidine kinase / thiaminase: THI20 (QC764_711350).
5) 4-Amino-5-hydroxymethyl-2-methylpyrimidine diphosphate + 2-(2-Carboxy-4-methylthiazol-5-yl)ethyl phosphate <=> Thiamin monophosphate. 4-Amino-5-hydroxymethyl-2-methylpyrimidine diphosphate + 2-(2-Carboxy-4-methylthiazol-5-yl)ethyl phosphate <=> Thiamin monophosphate + Diphosphate + CO2 (R10712, EC 2.5.1.3). Catalysed by thiamine-phosphate diphosphorylase / hydroxyethylthiazole kinase: THI6 (QC764_702010).
6) Thiamin monophosphate <=> Thiamine. Thiamin monophosphate + H2O <=> Thiamine + Orthophosphate (R02135, EC 3.1.3.1, 3.1.3.2). Catalysed by alkaline phosphatase: PHO8; acid phosphatase: QC764_709920; low molecular weight phosphotyrosine protein phosphatase: stp1 (QC764_213330).
7) Thiamine <=> Thiamin diphosphate. ATP + Thiamine <=> AMP + Thiamin diphosphate (R00619, EC 2.7.6.2). Catalysed by thiamine pyrophosphokinase: THI80 (QC764_300020).

[Coenzyme A biosynthesis, pantothenate => CoA (module M00120, partly present)]
1) Pantothenate <=> D-4'-Phosphopantothenate. ATP + Pantothenate <=> ADP + D-4'-Phosphopantothenate (R03018, EC 2.7.1.33). Catalysed by type II pantothenate kinase: QC764_114520.
2) D-4'-Phosphopantothenate <=> (R)-4'-Phosphopantothenoyl-L-cysteine. ATP + D-4'-Phosphopantothenate + L-Cysteine <=> AMP + Diphosphate + (R)-4'-Phosphopantothenoyl-L-cysteine (R04230, EC 6.3.2.51). Catalysed by phosphopantothenate---cysteine ligase (ATP): CAB2 (QC764_117370).
3) (R)-4'-Phosphopantothenoyl-L-cysteine <=> Pantetheine 4'-phosphate. (R)-4'-Phosphopantothenoyl-L-cysteine <=> Pantetheine 4'-phosphate + CO2 (R03269, EC 4.1.1.36). Catalysed by phosphopantothenoylcysteine decarboxylase: QC764_212520.
4) Pantetheine 4'-phosphate <=> Dephospho-CoA. Reaction R03035. No gene is listed for this step.
5) Dephospho-CoA <=> CoA. ATP + Dephospho-CoA <=> ADP + CoA (R00130, EC 2.7.1.24). Catalysed by dephospho-CoA kinase: CAB5 (QC764_705290).

[Galacturonate degradation, fungi, galacturonate => glycerol (module M00630, partly present)]
1) D-Galacturonate <=> L-Galactonate. L-Galactonate + NADP+ <=> D-Galacturonate + NADPH + H+ (R07676, EC 1.1.1.365, 1.1.1.-). Catalysed by D-galacturonate reductase: QC764_208480; D-galacturonate reductase: GAR1_1 (QC764_121080). Alternatively: L-Galactonate + NAD+ <=> D-Galacturonate + NADH + H+ (R10565, EC 1.1.1.-). Catalysed by D-galacturonate reductase: QC764_208480.
2) L-Galactonate <=> 2-Dehydro-3-deoxy-L-galactonate. L-Galactonate <=> 2-Dehydro-3-deoxy-L-galactonate + H2O (R10532, EC 4.2.1.146). Catalysed by L-galactonate dehydratase: LGD1 (QC764_408390).
3) 2-Dehydro-3-deoxy-L-galactonate <=> L-Glyceraldehyde. 2-Dehydro-3-deoxy-L-galactonate <=> Pyruvate + L-Glyceraldehyde (R10550, EC 4.1.2.54). Catalysed by L-threo-3-deoxy-hexylosonate aldolase: LGA1 (QC764_208470).
4) L-Glyceraldehyde <=> Glycerol. Reaction R10563. No gene is listed for this step.

[Guanine ribonucleotide degradation, GMP => Urate (module M00959, partly present)]
1) GMP <=> Guanosine. GMP + H2O <=> Guanosine + Orthophosphate (R01227, EC 3.1.3.5). Catalysed by 5'/3'-nucleotidase: QC764_501170.
2) Guanosine <=> Guanine. Reaction R02147. No gene is listed for this step.
3) Guanine <=> Xanthine. Guanine + H2O <=> Xanthine + Ammonia (R01676, EC 3.5.4.3). Catalysed by guanine deaminase: QC764_123320, QC764_603720.
4) Xanthine <=> Urate. Reaction R02103 (QC764_306240), as in step 7 of module M00958. Alternatively: Reaction R02107 (QC764_306240), as in step 7 of module M00958.

[Adenine ribonucleotide biosynthesis, IMP => ADP,ATP (module M00049, partly present)]
1) IMP <=> N6-(1,2-Dicarboxyethyl)-AMP. Reaction R01135. No gene is listed for this step.
2) N6-(1,2-Dicarboxyethyl)-AMP <=> AMP. N6-(1,2-Dicarboxyethyl)-AMP <=> Fumarate + AMP (R01083, EC 4.3.2.2). Catalysed by adenylosuccinate lyase: ADE13.
3) AMP => ADP. ATP + AMP <=> 2 ADP (R00127, EC 2.7.4.3). Catalysed by adenylate kinase: ADK1 (QC764_305380); adenylate kinase: FAP7 (QC764_205460). Alternatively: Nucleoside triphosphate + AMP <=> NDP + ADP (R00333, EC 2.7.4.10). Catalysed by nucleoside-triphosphate--adenylate kinase: ADK2 (QC764_101770).
4) ADP <=> ATP. ATP + NDP <=> ADP + Nucleoside triphosphate (R00331, EC 2.7.4.6). Catalysed by nucleoside-diphosphate kinase: ndk1.

[Inositol phosphate metabolism, PI=> PIP2 => Ins(1,4,5)P3 => Ins(1,3,4,5)P4 (module M00130, partly present)]
1) 1-Phosphatidyl-D-myo-inositol <=> 1-Phosphatidyl-1D-myo-inositol 4-phosphate. ATP + 1-Phosphatidyl-D-myo-inositol <=> ADP + 1-Phosphatidyl-1D-myo-inositol 4-phosphate (R03361, EC 2.7.1.67). Catalysed by phosphatidylinositol 4-kinase A: STT4 (QC764_114030); phosphatidylinositol 4-kinase type 2: lsb6 (QC764_304540); phosphatidylinositol 4-kinase B: PIK1 (QC764_702490).
2) 1-Phosphatidyl-1D-myo-inositol 4-phosphate <=> 1-Phosphatidyl-D-myo-inositol 4,5-bisphosphate. ATP + 1-Phosphatidyl-1D-myo-inositol 4-phosphate <=> ADP + 1-Phosphatidyl-D-myo-inositol 4,5-bisphosphate (R03469, EC 2.7.1.68). Catalysed by 1-phosphatidylinositol-4-phosphate 5-kinase: MSS4 (QC764_509630).
3) 1-Phosphatidyl-D-myo-inositol 4,5-bisphosphate <=> D-myo-Inositol 1,4,5-trisphosphate. 1-Phosphatidyl-D-myo-inositol 4,5-bisphosphate + H2O <=> D-myo-Inositol 1,4,5-trisphosphate + 1,2-Diacyl-sn-glycerol (R03435, EC 3.1.4.11). Catalysed by phosphatidylinositol phospholipase C, delta: QC764_202390.
4) D-myo-Inositol 1,4,5-trisphosphate <=> 1D-myo-Inositol 1,3,4,5-tetrakisphosphate. Reaction R03433. No gene is listed for this step.

[Molybdenum cofactor biosynthesis, GTP => molybdenum cofactor (module M00880, partly present)]
1) GTP <=> (8S)-3',8-Cyclo-7,8-dihydroguanosine 5'-triphosphate. Reaction R09394. No gene is listed for this step.
2) (8S)-3',8-Cyclo-7,8-dihydroguanosine 5'-triphosphate <=> Precursor Z. Reaction R11372. No gene is listed for this step.
3) Precursor Z <=> Molybdopterin. Precursor Z + 2 Thiocarboxy-[sulfur-carrier protein] <=> Molybdopterin + 2 Sulfur-carrier protein (R09395, EC 2.8.1.12). Catalysed by molybdopterin synthase catalytic subunit: NIT8 (QC764_112840).
4) Molybdopterin <=> Adenylated molybdopterin. ATP + Molybdopterin <=> Diphosphate + Adenylated molybdopterin (R09726, EC 2.7.7.75). Catalysed by gephyrin: QC764_601860.
5) Adenylated molybdopterin <=> Molybdoenzyme molybdenum cofactor. Adenylated molybdopterin + Molybdate <=> Molybdoenzyme molybdenum cofactor + AMP + H2O (R09735, EC 2.10.1.1). Catalysed by gephyrin: QC764_601860.

[Betaine degradation, bacteria, betaine => pyruvate (module M00975, partly present)]
1) Betaine <=> N,N-Dimethylglycine. Reaction R13016. No gene is listed for this step.
2) N,N-Dimethylglycine <=> Sarcosine. Reaction R01564 or R01565 or R13028. No gene is listed for this step.
3) Sarcosine <=> Glycine. Sarcosine + H2O + Oxygen <=> Glycine + Formaldehyde + Hydrogen peroxide (R00610, EC 1.5.3.1). Catalysed by sarcosine oxidase / L-pipecolate oxidase: QC764_408970, QC764_602240.
4) Glycine <=> L-Serine. Reaction R00945 (CBS2, SHM2), as in step 1 of module M00141.
5) L-Serine <=> Pyruvate. L-Serine <=> Pyruvate + Ammonia (R00220, EC 4.3.1.17, 4.3.1.19). Catalysed by threonine dehydratase: QC764_201060, ILV1 (QC764_505320); L-serine/L-threonine ammonia-lyase: CHA1 (QC764_205885).

[Proline metabolism (module M00972, partly present)]
1) L-Ornithine <=> L-Glutamate 5-semialdehyde. L-Ornithine + 2-Oxoglutarate <=> L-Glutamate 5-semialdehyde + L-Glutamate (R00667, EC 2.6.1.13). Catalysed by ornithine--oxo-acid transaminase: CAR2 (QC764_710880).
2) L-Glutamate 5-semialdehyde <=> (S)-1-Pyrroline-5-carboxylate. L-Glutamate 5-semialdehyde <=> (S)-1-Pyrroline-5-carboxylate + H2O (R03314). Non-enzymatic.
3) (S)-1-Pyrroline-5-carboxylate <=> L-Proline. L-Proline + NAD+ <=> (S)-1-Pyrroline-5-carboxylate + NADH + H+ (R01248, EC 1.5.1.2). Catalysed by pyrroline-5-carboxylate reductase: PRO3. Alternatively: Reaction R01251 (PRO3), as in step 4 of module M00015.
4) L-Proline <=> (S)-1-Pyrroline-5-carboxylate. Reaction R01253. No gene is listed for this step.

[Fusarinine C biosynthesis, ornithine => fusarinine C (module M01071, partly present)]
1) (R)-Mevalonate <=> Mevalonyl-CoA (R13751). Catalysed by mevalonyl-CoA ligase: QC764_0019390, QC764_504770.
2) Mevalonyl-CoA <=> Anhydromevalonyl-CoA. Reaction R13752. No gene is listed for this step.
3) New starting compound: L-Ornithine <=> N5-Hydroxy-L-ornithine. L-Ornithine + NADH + H+ + Oxygen <=> N5-Hydroxy-L-ornithine + NAD+ + H2O (R10790, EC 1.14.13.196). Catalysed by L-ornithine N5-monooxygenase: SID1 (QC764_404430). Alternatively: L-Ornithine + NADPH + H+ + Oxygen <=> N5-Hydroxy-L-ornithine + NADP+ + H2O (R10789, EC 1.14.13.195, 1.14.13.196). Catalysed by L-ornithine N5-monooxygenase: SID1.
4) Anhydromevalonyl-CoA + N5-Hydroxy-L-ornithine <=> N5-Anhydromevalonyl-N5-hydroxy-L-ornithine. N5-Hydroxy-L-ornithine + Anhydromevalonyl-CoA <=> N5-Anhydromevalonyl-N5-hydroxy-L-ornithine + CoA (R13753, EC 2.3.1.-). Catalysed by N5-hydroxy-L-ornithine N5-transacylase: QC764_504760.
5) N5-Anhydromevalonyl-N5-hydroxy-L-ornithine <=> Fusarinine C. 3 N5-Anhydromevalonyl-N5-hydroxy-L-ornithine <=> Fusarinine C (R13754). Catalysed by fusarinine C synthase: QC764_311200.

[GPI-anchor remodeling (module M00983, partly present)]
1) C22970 <=> C22971. C22970 + H2O <=> C22971 + Hexadecanoic acid (R13398, EC 3.-.-.-). Catalysed by GPI inositol-deacylase: BST1 (QC764_601440).
2) C22971 <=> C22963. C22971 + H2O <=> C22963 + Ethanolamine phosphate (R13399, EC 3.1.-.-). Catalysed by ethanolamine phosphate phosphodiesterase: QC764_108850.
3) C22963 <=> C22964. C22963 + H2O <=> C22964 + Unsaturated fatty acid (R13394, EC 3.1.1.-). Catalysed by post-GPI attachment to proteins factor 3: QC764_108190.
4) C22964 <=> C22965. Reaction R13396. No gene is listed for this step.

[GABA biosynthesis, eukaryotes, putrescine => GABA (module M00135, partly present)]
1) Putrescine <=> N-Acetylputrescine. Reaction R01156. No gene is listed for this step.
2) N-Acetylputrescine <=> N4-Acetylaminobutanal. N-Acetylputrescine + H2O + Oxygen <=> N4-Acetylaminobutanal + Ammonia + Hydrogen peroxide (R04025, EC 1.4.3.4). Catalysed by monoamine oxidase: QC764_403920.
3) N4-Acetylaminobutanal <=> 4-Acetamidobutanoate. N4-Acetylaminobutanal + NAD+ + H2O <=> 4-Acetamidobutanoate + NADH + H+ (R05050, EC 1.2.1.3). Catalysed by aldehyde dehydrogenase (NAD+): ALD2 (QC764_0112860), QC764_404550, ALD5 (QC764_604990).
4) 4-Acetamidobutanoate <=> 4-Aminobutanoate. Reaction R01987. No gene is listed for this step.

[Phosphatidylcholine (PC) biosynthesis, choline => PC (module M00090, partly present)]
1) Choline <=> Choline phosphate. ATP + Choline <=> ADP + Choline phosphate (R01021, EC 2.7.1.32). Catalysed by choline kinase: QC764_112930.
2) Choline phosphate <=> CDP-choline. CTP + Choline phosphate <=> Diphosphate + CDP-choline (R01890, EC 2.7.7.15). Catalysed by choline-phosphate cytidylyltransferase: PCT1 (QC764_402770).
3) CDP-choline <=> Phosphatidylcholine. Reaction R01321. No gene is listed for this step.

[UDP-L-Rha biosynthesis, UDP-Glc => UDP-L-Rha (module M01021, partly present)]
1) UDP-glucose <=> UDP-4-dehydro-6-deoxy-D-glucose. Reaction R00293. No gene is listed for this step.
2) UDP-4-dehydro-6-deoxy-D-glucose <=> UDP-4-keto-rhamnose (R08704, EC 1.1.1.-, 5.1.3.-). Catalysed by 3,5-epimerase/4-reductase: QC764_504950.
3) UDP-4-keto-rhamnose <=> UDP-L-rhamnose. UDP-4-keto-rhamnose + NADPH + H+ <=> UDP-L-rhamnose + NADP+ (R08705, EC 1.1.1.-). Catalysed by 3,5-epimerase/4-reductase: QC764_504950.

[Further reactions]
(25R)-3alpha,7alpha,12alpha-Trihydroxy-5beta-cholestan-26-oyl-CoA <=> (25S)-3alpha,7alpha,12alpha-Trihydroxy-5beta-cholestan-26-oyl-CoA (R08734, EC 5.1.99.4). Catalysed by alpha-methylacyl-CoA racemase: QC764_210700.
3alpha,7alpha,12alpha-Trihydroxy-5beta-24-oxocholestanoyl-CoA <=> Choloyl-CoA. Propanoyl-CoA + Choloyl-CoA <=> CoA + 3alpha,7alpha,12alpha-Trihydroxy-5beta-24-oxocholestanoyl-CoA (R03719, EC 2.3.1.176). Catalysed by sterol carrier protein 2: QC764_306260.
(25R)-3alpha,7alpha-Dihydroxy-5beta-cholestanoyl-CoA <=> (25S)-3alpha,7alpha-Dihydroxy-5beta-cholestanoyl-CoA (R08739, EC 5.1.99.4). Catalysed by alpha-methylacyl-CoA racemase: QC764_210700.
3alpha,7alpha-Dihydroxy-5beta-24-oxocholestanoyl-CoA <=> Chenodeoxycholoyl-CoA. Propanoyl-CoA + Chenodeoxycholoyl-CoA <=> CoA + 3alpha,7alpha-Dihydroxy-5beta-24-oxocholestanoyl-CoA (R04811, EC 2.3.1.176). Catalysed by sterol carrier protein 2: QC764_306260.
trans-Hex-2-enoyl-CoA <=> Hexanoyl-CoA. trans-Hex-2-enoyl-CoA + NADPH + H+ <=> Hexanoyl-CoA + NADP+ (R06985, EC 1.3.1.38). Catalysed by mitochondrial enoyl-[acyl-carrier protein] reductase / trans-2-enoyl-CoA reductase: ETR1.
trans-Oct-2-enoyl-CoA <=> Octanoyl-CoA. Octanoyl-CoA + NADP+ <=> trans-Oct-2-enoyl-CoA + NADPH + H+ (R03776, EC 1.3.1.38). Catalysed by mitochondrial enoyl-[acyl-carrier protein] reductase / trans-2-enoyl-CoA reductase: ETR1.
trans-Dec-2-enoyl-CoA <=> Decanoyl-CoA. Decanoyl-CoA + NADP+ <=> trans-Dec-2-enoyl-CoA + NADPH + H+ (R04753, EC 1.3.1.38). Catalysed by mitochondrial enoyl-[acyl-carrier protein] reductase / trans-2-enoyl-CoA reductase: ETR1.
2-trans-Dodecenoyl-CoA <=> Lauroyl-CoA. Lauroyl-CoA + NADP+ <=> 2-trans-Dodecenoyl-CoA + NADPH + H+ (R03856, EC 1.3.1.38). Catalysed by mitochondrial enoyl-[acyl-carrier protein] reductase / trans-2-enoyl-CoA reductase: ETR1.
trans-Tetradec-2-enoyl-CoA <=> Tetradecanoyl-CoA. Tetradecanoyl-CoA + NADP+ <=> trans-Tetradec-2-enoyl-CoA + NADPH + H+ (R03989, EC 1.3.1.38). Catalysed by mitochondrial enoyl-[acyl-carrier protein] reductase / trans-2-enoyl-CoA reductase: ETR1.
trans-Hexadec-2-enoyl-CoA <=> Palmitoyl-CoA. Palmitoyl-CoA + NADP+ <=> trans-Hexadec-2-enoyl-CoA + NADPH + H+ (R01278, EC 1.3.1.38). Catalysed by mitochondrial enoyl-[acyl-carrier protein] reductase / trans-2-enoyl-CoA reductase: ETR1.
Cycloartenol <=> 24-Methylidenecycloartanol. Cycloartenol + S-Adenosyl-L-methionine <=> 24-Methylidenecycloartanol + S-Adenosyl-L-homocysteine (R07481, EC 2.1.1.41). Catalysed by sterol 24-C-methyltransferase: ERG6_1, ERG6_2.
Obtusifoliol <=> 4alpha-Methyl-5alpha-ergosta-8,14,24(28)-trien-3beta-ol. Obtusifoliol + 3 [Reduced NADPH---hemoprotein reductase] + 3 Oxygen <=> 4alpha-Methyl-5alpha-ergosta-8,14,24(28)-trien-3beta-ol + Formate + 3 [Oxidized NADPH---hemoprotein reductase] + 4 H2O (R05731, EC 1.14.14.154). Catalysed by sterol 14alpha-demethylase: ERG11.
4alpha-Methyl-5alpha-ergosta-8,14,24(28)-trien-3beta-ol <=> 4alpha-Methylfecosterol. 4alpha-Methyl-5alpha-ergosta-8,14,24(28)-trien-3beta-ol + NADPH + H+ <=> 4alpha-Methylfecosterol + NADP+ (R07483, EC 1.3.1.70). Catalysed by Delta14-sterol reductase: ERG24.
4alpha-Methylfecosterol <=> 24-Methylenelophenol (R07484, EC 5.3.3.5). Catalysed by cholestenol Delta-isomerase: QC764_701670.
Delta7-Avenasterol <=> 5-Dehydroavenasterol. Delta7-Avenasterol + 2 Ferrocytochrome b5 + Oxygen + 2 H+ <=> 5-Dehydroavenasterol + 2 Ferricytochrome b5 + 2 H2O (R07486, EC 1.14.19.20). Catalysed by Delta7-sterol 5-desaturase: ERG3.
3-Oxopropanoate <=> 3-Hydroxypropanoate. 3-Hydroxypropanoate + NADP+ <=> 3-Oxopropanoate + NADPH + H+ (R09289, EC 1.1.1.-). Catalysed by 3-hydroxy acid dehydrogenase / malonic semialdehyde reductase: QC764_602210.
(3S)-Citramalyl-CoA <=> Acetyl-CoA + Pyruvate (R00237, EC 4.1.3.25). Catalysed by (S)-citramalyl-CoA lyase: QC764_113620.
3-Oxo-OPC8-CoA <=> OPC6-CoA. OPC6-CoA + Acetyl-CoA <=> CoA + 3-Oxo-OPC8-CoA (R07891, EC 2.3.1.16). Catalysed by acetyl-CoA acyltransferase 1: QC764_0064920, POT1, QC764_300540.
3-Oxo-OPC6-CoA <=> OPC4-CoA. OPC4-CoA + Acetyl-CoA <=> CoA + 3-Oxo-OPC6-CoA (R07895, EC 2.3.1.16). Catalysed by acetyl-CoA acyltransferase 1: QC764_0064920, POT1, QC764_300540.
3-Oxo-OPC4-CoA <=> (+)-7-Isojasmonic acid CoA. (+)-7-Isojasmonic acid CoA + Acetyl-CoA <=> CoA + 3-Oxo-OPC4-CoA (R07899, EC 2.3.1.16). Catalysed by acetyl-CoA acyltransferase 1: QC764_0064920, POT1, QC764_300540.
L-Phenylalanine <=> trans-Cinnamate. L-Phenylalanine <=> trans-Cinnamate + Ammonia (R00697, EC 4.3.1.24). Catalysed by phenylalanine ammonia-lyase: QC764_501980.
4-Coumarate <=> p-Coumaroyl-CoA. ATP + 4-Coumarate + CoA <=> AMP + Diphosphate + p-Coumaroyl-CoA (R01616, EC 6.2.1.12). Catalysed by 4-coumarate--CoA ligase: QC764_201960.
